Biosynthesis of cofactors - Pseudosulfitobacter pseudonitzschiae (part 2 of 2)
KEGG pathway spse01240
Organism: Pseudosulfitobacter pseudonitzschiae (Prokaryotes > Bacteria > Alphaproteobacteria > Pseudosulfitobacter)
The steps and any description are KEGG's general ones. This genome's genes are matched to them by orthology.

[Riboflavin biosynthesis, plants and bacteria, GTP => riboflavin/FMN/FAD (module M00125, partly present)]
(1) GTP => 2,5-Diamino-6-(5-phospho-D-ribosylamino)pyrimidin-4(3H)-one. GTP + 4 H2O <=> Formate + 2,5-Diamino-6-(5-phospho-D-ribosylamino)pyrimidin-4(3H)-one + 2 Orthophosphate (R00425, EC 3.5.4.25). Catalysed by GTP cyclohydrolase II: ribA (SULPSESMR1_02964); 3,4-dihydroxy 2-butanone 4-phosphate synthase / GTP cyclohydrolase II: ribBA (SULPSESMR1_02509).
(2) 2,5-Diamino-6-(5-phospho-D-ribosylamino)pyrimidin-4(3H)-one => 5-Amino-6-(5'-phosphoribosylamino)uracil. 2,5-Diamino-6-(5-phospho-D-ribosylamino)pyrimidin-4(3H)-one + H2O <=> 5-Amino-6-(5'-phosphoribosylamino)uracil + Ammonia (R03459, EC 3.5.4.26). Catalysed by diaminohydroxyphosphoribosylaminopyrimidine deaminase / 5-amino-6-(5-phosphoribosylamino)uracil reductase: ribD (SULPSESMR1_02524).
(3) 5-Amino-6-(5'-phosphoribosylamino)uracil => 5-Amino-6-(5'-phospho-D-ribitylamino)uracil. 5-Amino-6-(5'-phospho-D-ribitylamino)uracil + NADP+ <=> 5-Amino-6-(5'-phosphoribosylamino)uracil + NADPH + H+ (R03458, EC 1.1.1.193). Catalysed by diaminohydroxyphosphoribosylaminopyrimidine deaminase / 5-amino-6-(5-phosphoribosylamino)uracil reductase: ribD.
(4) 5-Amino-6-(5'-phospho-D-ribitylamino)uracil => 5-Amino-6-(1-D-ribitylamino)uracil. Reaction R07280. No gene is listed for this step.
(5) New starting compound: D-Ribulose 5-phosphate => L-3,4-Dihydroxybutan-2-one 4-phosphate. D-Ribulose 5-phosphate <=> L-3,4-Dihydroxybutan-2-one 4-phosphate + Formate (R07281, EC 4.1.99.12). Catalysed by 3,4-dihydroxy 2-butanone 4-phosphate synthase / GTP cyclohydrolase II: ribBA.
(6) 5-Amino-6-(1-D-ribitylamino)uracil + L-3,4-Dihydroxybutan-2-one 4-phosphate => 6,7-Dimethyl-8-(D-ribityl)lumazine. 5-Amino-6-(1-D-ribitylamino)uracil + L-3,4-Dihydroxybutan-2-one 4-phosphate <=> 6,7-Dimethyl-8-(D-ribityl)lumazine + 2 H2O + Orthophosphate (R04457, EC 2.5.1.78). Catalysed by 6,7-dimethyl-8-ribityllumazine synthase: ribH1 (SULPSESMR1_02508), ribH2 (SULPSESMR1_03015).
(7) 6,7-Dimethyl-8-(D-ribityl)lumazine => Riboflavin. 2 6,7-Dimethyl-8-(D-ribityl)lumazine <=> Riboflavin + 5-Amino-6-(1-D-ribitylamino)uracil (R00066, EC 2.5.1.9). Catalysed by riboflavin synthase: ribE (SULPSESMR1_02520).
(8) Riboflavin => FMN. ATP + Riboflavin <=> ADP + FMN (R00549, EC 2.7.1.26). Catalysed by riboflavin kinase / FMN adenylyltransferase: ribF (SULPSESMR1_02409).
(9) FMN => FAD. ATP + FMN <=> Diphosphate + FAD (R00161, EC 2.7.7.2). Catalysed by riboflavin kinase / FMN adenylyltransferase: ribF.

[Pimeloyl-ACP biosynthesis, BioC-BioH pathway, malonyl-ACP => pimeloyl-ACP (module M00572, partly present)]
(1) Malonyl-[acyl-carrier protein] => Malonyl-[acp] methyl ester. Reaction R09543. No gene is listed for this step.
(2) Malonyl-[acp] methyl ester => 3-Ketoglutaryl-[acp] methyl ester. Malonyl-[acp] methyl ester + Malonyl-[acyl-carrier protein] <=> 3-Ketoglutaryl-[acp] methyl ester + CO2 + Acyl-carrier protein (R10115, EC 2.3.1.179, 2.3.1.41). Catalysed by 3-oxoacyl-[acyl-carrier-protein] synthase I: fabB (SULPSESMR1_02307); 3-oxoacyl-[acyl-carrier-protein] synthase II: fabF (SULPSESMR1_01087).
(3) 3-Ketoglutaryl-[acp] methyl ester => 3-Hydroxyglutaryl-[acp] methyl ester. 3-Ketoglutaryl-[acp] methyl ester + NADPH + H+ <=> 3-Hydroxyglutaryl-[acp] methyl ester + NADP+ (R10116, EC 1.1.1.100). Catalysed by 3-oxoacyl-[acyl-carrier protein] reductase: fabG (SULPSESMR1_01048), fabG (SULPSESMR1_01084), fabG (SULPSESMR1_01839), tsaC1 (SULPSESMR1_03144), fabG (SULPSESMR1_04178), fabG2 (SULPSESMR1_04273), fabG (SULPSESMR1_04401).
(4) 3-Hydroxyglutaryl-[acp] methyl ester => Enoylglutaryl-[acp] methyl ester. 3-Hydroxyglutaryl-[acp] methyl ester <=> Enoylglutaryl-[acp] methyl ester + H2O (R10117, EC 4.2.1.59). Catalysed by 3-hydroxyacyl-[acyl-carrier-protein] dehydratase: fabZ (SULPSESMR1_01703).
(5) Enoylglutaryl-[acp] methyl ester => Glutaryl-[acp] methyl ester. Enoylglutaryl-[acp] methyl ester + NADPH + H+ <=> Glutaryl-[acp] methyl ester + NADP+ (R10118, EC 1.3.1.10). Catalysed by enoyl-[acyl-carrier protein] reductase I: fabI (SULPSESMR1_01770), fabI (SULPSESMR1_02308).
(6) Glutaryl-[acp] methyl ester => 3-Ketopimeloyl-[acp] methyl ester. Glutaryl-[acp] methyl ester + Malonyl-[acyl-carrier protein] <=> 3-Ketopimeloyl-[acp] methyl ester + CO2 + Acyl-carrier protein (R10119, EC 2.3.1.179, 2.3.1.41). Catalysed by 3-oxoacyl-[acyl-carrier-protein] synthase I: fabB; 3-oxoacyl-[acyl-carrier-protein] synthase II: fabF.
(7) 3-Ketopimeloyl-[acp] methyl ester => 3-Hydroxypimeloyl-[acp] methyl ester. 3-Ketopimeloyl-[acp] methyl ester + NADPH + H+ <=> 3-Hydroxypimeloyl-[acp] methyl ester + NADP+ (R10120, EC 1.1.1.100). Catalysed by 3-oxoacyl-[acyl-carrier protein] reductase: fabG, tsaC1, fabG2.
(8) 3-Hydroxypimeloyl-[acp] methyl ester => Enoylpimeloyl-[acp] methyl ester. 3-Hydroxypimeloyl-[acp] methyl ester <=> Enoylpimeloyl-[acp] methyl ester + H2O (R10121, EC 4.2.1.59). Catalysed by 3-hydroxyacyl-[acyl-carrier-protein] dehydratase: fabZ.
(9) Enoylpimeloyl-[acp] methyl ester => Pimeloyl-[acyl-carrier protein] methyl ester. Enoylpimeloyl-[acp] methyl ester + NADPH + H+ <=> Pimeloyl-[acyl-carrier protein] methyl ester + NADP+ (R10122, EC 1.3.1.10). Catalysed by enoyl-[acyl-carrier protein] reductase I: fabI.
(10) Pimeloyl-[acyl-carrier protein] methyl ester => Pimeloyl-[acyl-carrier protein]. Reaction R09725. No gene is listed for this step.

[De novo pyrimidine biosynthesis, glutamine (+ PRPP) => UMP (module M00051, partly present)]
(1) L-Glutamine => Carbamoyl phosphate. 2 ATP + L-Glutamine + HCO3- + H2O <=> 2 ADP + Orthophosphate + L-Glutamate + Carbamoyl phosphate (R00575, EC 6.3.5.5). Catalysed by carbamoyl-phosphate synthase large subunit: carB (SULPSESMR1_02366); carbamoyl-phosphate synthase small subunit: carA (SULPSESMR1_00872).
(2) Carbamoyl phosphate => N-Carbamoyl-L-aspartate. Carbamoyl phosphate + L-Aspartate <=> Orthophosphate + N-Carbamoyl-L-aspartate (R01397, EC 2.1.3.2). Catalysed by aspartate carbamoyltransferase catalytic subunit: pyrB (SULPSESMR1_02482).
(3) N-Carbamoyl-L-aspartate => (S)-Dihydroorotate. (S)-Dihydroorotate + H2O <=> N-Carbamoyl-L-aspartate (R01993, EC 3.5.2.3). Catalysed by dihydroorotase: pyrC (SULPSESMR1_01812), pyrC (SULPSESMR1_02485).
(4) (S)-Dihydroorotate => Orotate. (S)-Dihydroorotate + Quinone <=> Orotate + Hydroquinone (R01868, EC 1.3.5.2). Catalysed by dihydroorotate dehydrogenase: pyrD (SULPSESMR1_02332).
(5) Orotate + 5-Phospho-alpha-D-ribose 1-diphosphate => Orotidine 5'-phosphate. Orotidine 5'-phosphate + Diphosphate <=> Orotate + 5-Phospho-alpha-D-ribose 1-diphosphate (R01870, EC 2.4.2.10). Catalysed by orotate phosphoribosyltransferase: pyrE (SULPSESMR1_01813).
(6) Orotidine 5'-phosphate => UMP. Orotidine 5'-phosphate <=> UMP + CO2 (R00965, EC 4.1.1.23). Catalysed by orotidine-5'-phosphate decarboxylase: pyrF (SULPSESMR1_00218), pyrF (SULPSESMR1_02852).

[Ubiquinone biosynthesis, prokaryotes, chorismate (+ polyprenyl-PP) => ubiquinol (module M00117, partly present)]
(1) Chorismate <=> 4-Hydroxybenzoate. Reaction R01302. No gene is listed for this step.
(2) 4-Hydroxybenzoate + all-trans-Polyprenyl diphosphate => 4-Hydroxy-3-polyprenylbenzoate. all-trans-Polyprenyl diphosphate + 4-Hydroxybenzoate <=> 4-Hydroxy-3-polyprenylbenzoate + Diphosphate (R05000, EC 2.5.1.39). Catalysed by 4-hydroxybenzoate polyprenyltransferase: ubiA (SULPSESMR1_02490).
(3) 4-Hydroxy-3-polyprenylbenzoate => 2-Polyprenylphenol. Reaction R04985. No gene is listed for this step.
(4) 2-Polyprenylphenol => 2-Polyprenyl-6-hydroxyphenol. Reaction R08768. No gene is listed for this step.
(5) 2-Polyprenyl-6-hydroxyphenol => 2-Polyprenyl-6-methoxyphenol. 2-Polyprenyl-6-hydroxyphenol + S-Adenosyl-L-methionine <=> 2-Polyprenyl-6-methoxyphenol + S-Adenosyl-L-homocysteine (R08769, EC 2.1.1.222). Catalysed by 2-polyprenyl-6-hydroxyphenyl methylase / 3-demethylubiquinone-9 3-methyltransferase: ubiG (SULPSESMR1_03121).
(6) 2-Polyprenyl-6-methoxyphenol => 2-Methoxy-6-all-trans-polyprenyl-1,4-benzoquinol. 2-Polyprenyl-6-methoxyphenol + Oxygen <=> 2-Methoxy-6-all-trans-polyprenyl-1,4-benzoquinol + H2O (R12658, EC 1.14.13.-). Catalysed by 2-octaprenyl-6-methoxyphenol hydroxylase: ubiF (SULPSESMR1_00868), ubiH (SULPSESMR1_02958).
(7) 2-Methoxy-6-all-trans-polyprenyl-1,4-benzoquinol => 5-Methoxy-2-methyl-3-(all-trans-polyprenyl)benzene-1,4-diol. S-Adenosyl-L-methionine + 2-Methoxy-6-all-trans-polyprenyl-1,4-benzoquinol <=> S-Adenosyl-L-homocysteine + 5-Methoxy-2-methyl-3-(all-trans-polyprenyl)benzene-1,4-diol (R09737, EC 2.1.1.201). Catalysed by demethylmenaquinone methyltransferase / 2-methoxy-6-polyprenyl-1,4-benzoquinol methylase: ubiE (SULPSESMR1_03237).
(8) 5-Methoxy-2-methyl-3-(all-trans-polyprenyl)benzene-1,4-diol => 3-Demethylubiquinol. Reaction R12067. No gene is listed for this step.
(9) 3-Demethylubiquinol => Ubiquinol. S-Adenosyl-L-methionine + 3-Demethylubiquinol <=> S-Adenosyl-L-homocysteine + Ubiquinol (R12657, EC 2.1.1.64). Catalysed by 2-polyprenyl-6-hydroxyphenyl methylase / 3-demethylubiquinone-9 3-methyltransferase: ubiG.

[Pyridoxal phosphate biosynthesis, erythrose-4P => pyridoxal-P (module M00124, partly present)]
(1) D-Erythrose 4-phosphate <=> 4-Phospho-D-erythronate. Reaction R01825. No gene is listed for this step.
(2) 4-Phospho-D-erythronate <=> 2-Oxo-3-hydroxy-4-phosphobutanoate. Reaction R04210. No gene is listed for this step.
(3) 2-Oxo-3-hydroxy-4-phosphobutanoate <=> O-Phospho-4-hydroxy-L-threonine. O-Phospho-4-hydroxy-L-threonine + 2-Oxoglutarate <=> 2-Oxo-3-hydroxy-4-phosphobutanoate + L-Glutamate (R05085, EC 2.6.1.52). Catalysed by phosphoserine aminotransferase: serC (SULPSESMR1_03245).
(4) O-Phospho-4-hydroxy-L-threonine => 2-Amino-3-oxo-4-phosphonooxybutyrate. O-Phospho-4-hydroxy-L-threonine + NAD+ <=> 2-Amino-3-oxo-4-phosphonooxybutyrate + NADH + H+ (R05681, EC 1.1.1.262). Catalysed by 4-hydroxythreonine-4-phosphate dehydrogenase: pdxA (SULPSESMR1_01319).
(5) 2-Amino-3-oxo-4-phosphonooxybutyrate => 3-Amino-2-oxopropyl phosphate. 2-Amino-3-oxo-4-phosphonooxybutyrate <=> 3-Amino-2-oxopropyl phosphate + CO2 (R07406, EC 1.1.1.262). Catalysed by 4-hydroxythreonine-4-phosphate dehydrogenase: pdxA.
(6) 3-Amino-2-oxopropyl phosphate => Pyridoxine phosphate. 3-Amino-2-oxopropyl phosphate + 1-Deoxy-D-xylulose 5-phosphate <=> Pyridoxine phosphate + Orthophosphate + 2 H2O (R05838, EC 2.6.99.2). Catalysed by pyridoxine 5-phosphate synthase: pdxJ (SULPSESMR1_02671).
(7) Pyridoxine phosphate => Pyridoxal phosphate. Pyridoxine phosphate + Oxygen <=> Hydrogen peroxide + Pyridoxal phosphate (R00278, EC 1.4.3.5). Catalysed by pyridoxamine 5'-phosphate oxidase: pdxH (SULPSESMR1_01769).

[NAD biosynthesis, tryptophan => quinolinate => NAD (module M00912, partly present)]
(1) L-Tryptophan => L-Formylkynurenine. L-Tryptophan + Oxygen <=> L-Formylkynurenine (R00678, EC 1.13.11.11). Catalysed by tryptophan 2,3-dioxygenase: kynA (SULPSESMR1_00939).
(2) L-Formylkynurenine => L-Kynurenine. Reaction R01959. No gene is listed for this step.
(3) L-Kynurenine => 3-Hydroxy-L-kynurenine. Reaction R01960. No gene is listed for this step.
(4) 3-Hydroxy-L-kynurenine => 3-Hydroxyanthranilate. 3-Hydroxy-L-kynurenine + H2O <=> 3-Hydroxyanthranilate + L-Alanine (R02668, EC 3.7.1.3). Catalysed by kynureninase: kynU (SULPSESMR1_00940).
(5) 3-Hydroxyanthranilate => 2-Amino-3-carboxymuconate semialdehyde. Reaction R02665. No gene is listed for this step.
(6) 2-Amino-3-carboxymuconate semialdehyde => Quinolinate. Quinolinate + H2O <=> 2-Amino-3-carboxymuconate semialdehyde (R04293). Non-enzymatic.
(7) Quinolinate => Nicotinate D-ribonucleotide. Reaction R03348 (nadC), as in step 3 of module M00115.
(8) Nicotinate D-ribonucleotide => Deamino-NAD+. Reaction R03005 (nadD), as in step 4 of module M00115.
(9) Deamino-NAD+ => NAD+. Reaction R00189 (nadE), as in step 5 of module M00115.

[Pantothenate biosynthesis, valine/L-aspartate => pantothenate (module M00119, partly present)]
(1) L-Valine <=> 3-Methyl-2-oxobutanoic acid. L-Valine + 2-Oxoglutarate <=> 3-Methyl-2-oxobutanoic acid + L-Glutamate (R01214, EC 2.6.1.42). Catalysed by branched-chain amino acid aminotransferase: ilvE (SULPSESMR1_00425), ilvE (SULPSESMR1_01334), ilvE (SULPSESMR1_03026).
(2) 3-Methyl-2-oxobutanoic acid => 2-Dehydropantoate. 5,10-Methylenetetrahydrofolate + 3-Methyl-2-oxobutanoic acid + H2O <=> Tetrahydrofolate + 2-Dehydropantoate (R01226, EC 2.1.2.11). Catalysed by 3-methyl-2-oxobutanoate hydroxymethyltransferase: panB (SULPSESMR1_04445).
(3) 2-Dehydropantoate => (R)-Pantoate. Reaction R02472. No gene is listed for this step.
(4) New starting compound: L-Aspartate => beta-Alanine. Reaction R00489. No gene is listed for this step.
(5) (R)-Pantoate + beta-Alanine => Pantothenate. ATP + (R)-Pantoate + beta-Alanine <=> AMP + Diphosphate + Pantothenate (R02473, EC 6.3.2.1). Catalysed by pantoate--beta-alanine ligase: panC (SULPSESMR1_04446).

[Further reactions]
(1R,6R)-6-Hydroxy-2-succinylcyclohexa-2,4-diene-1-carboxylate => 2-Succinylbenzoate. 2-Succinylbenzoate + H2O <=> (1R,6R)-6-Hydroxy-2-succinylcyclohexa-2,4-diene-1-carboxylate (R04031, EC 4.2.1.113). Catalysed by o-succinylbenzoate synthase: menC (SULPSESMR1_04811).
1-Deoxy-D-xylulose 5-phosphate + Iminoglycine + Thiocarboxy-[sulfur-carrier protein] => 2-[(2R,5Z)-2-Carboxy-4-methylthiazol-5(2H)-ylidene]ethyl phosphate. 1-Deoxy-D-xylulose 5-phosphate + Iminoglycine + Thiocarboxy-[sulfur-carrier protein] <=> 2-[(2R,5Z)-2-Carboxy-4-methylthiazol-5(2H)-ylidene]ethyl phosphate + Sulfur-carrier protein + 2 H2O (R10247, EC 2.8.1.10). Catalysed by thiazole synthase: thiG (SULPSESMR1_04970).
4-Amino-2-methyl-5-(phosphooxymethyl)pyrimidine => 4-Amino-5-hydroxymethyl-2-methylpyrimidine diphosphate. ATP + 4-Amino-2-methyl-5-(phosphooxymethyl)pyrimidine <=> ADP + 4-Amino-5-hydroxymethyl-2-methylpyrimidine diphosphate (R04509, EC 2.7.4.7). Catalysed by hydroxymethylpyrimidine/phosphomethylpyrimidine kinase: thiD (SULPSESMR1_04973).
4-Amino-5-hydroxymethyl-2-methylpyrimidine diphosphate + 2-(2-Carboxy-4-methylthiazol-5-yl)ethyl phosphate => Thiamin monophosphate. 4-Amino-5-hydroxymethyl-2-methylpyrimidine diphosphate + 2-(2-Carboxy-4-methylthiazol-5-yl)ethyl phosphate <=> Thiamin monophosphate + Diphosphate + CO2 (R10712, EC 2.5.1.3). Catalysed by thiamine-phosphate pyrophosphorylase: SULPSESMR1_01602, thiE (SULPSESMR1_04969).
Demethylmenaquinol => Menaquinol. Demethylmenaquinol + S-Adenosyl-L-methionine <=> Menaquinol + S-Adenosyl-L-homocysteine (R09736, EC 2.1.1.163). Catalysed by demethylmenaquinone methyltransferase / 2-methoxy-6-polyprenyl-1,4-benzoquinol methylase: ubiE.
Coproporphyrin III => Fe-coproporphyrin III. Fe-coproporphyrin III + 2 H+ <=> Coproporphyrin III + Fe2+ (R11329, EC 4.99.1.9). Catalysed by protoporphyrin/coproporphyrin ferrochelatase: hemH.
Glycine => Iminoglycine. Glycine + Oxygen <=> Iminoglycine + Hydrogen peroxide (R07463, EC 1.4.3.19). Catalysed by glycine oxidase: thiO (SULPSESMR1_03471), thiO (SULPSESMR1_04972).
Glycine => 5-Aminolevulinate. Succinyl-CoA + Glycine <=> 5-Aminolevulinate + CoA + CO2 (R00830, EC 2.3.1.37). Catalysed by 5-aminolevulinate synthase: hemA (SULPSESMR1_01230).
Sirohydrochlorin => Siroheme. Siroheme + 2 H+ <=> Fe2+ + Sirohydrochlorin (R02864, EC 4.99.1.4). Catalysed by uroporphyrin-III C-methyltransferase / precorrin-2 dehydrogenase / sirohydrochlorin ferrochelatase: cysG.
D-Glucose 1-phosphate => UDP-glucose. UTP + D-Glucose 1-phosphate <=> Diphosphate + UDP-glucose (R00289, EC 2.7.7.9). Catalysed by UTP--glucose-1-phosphate uridylyltransferase: gtaB (SULPSESMR1_03095).
UDP-glucose => UDP-glucuronate. UDP-glucose + H2O + 2 NAD+ <=> UDP-glucuronate + 2 NADH + 2 H+ (R00286, EC 1.1.1.22). Catalysed by UDPglucose 6-dehydrogenase: rkpK (SULPSESMR1_03280).
L-Gulonate => L-Gulono-1,4-lactone. L-Gulono-1,4-lactone + H2O <=> L-Gulonate (R02933, EC 3.1.1.17). Catalysed by gluconolactonase: gnl (SULPSESMR1_03548).
Thiamin monophosphate => Thiamine. Thiamin monophosphate + H2O <=> Thiamine + Orthophosphate (R02135, EC 3.1.3.1). Catalysed by alkaline phosphatase: phoA.
3-Sulfopyruvate => Sulfoacetaldehyde. 3-Sulfopyruvate <=> Sulfoacetaldehyde + CO2 (R05774, EC 4.1.1.79). Catalysed by sulfopyruvate decarboxylase subunit alpha: SULPSESMR1_02368; sulfopyruvate decarboxylase subunit beta: SULPSESMR1_02369.
3-Aminopropanal => beta-Alanine. 3-Aminopropanal + NAD+ + H2O <=> beta-Alanine + NADH + H+ (R00904, EC 1.2.1.3). Catalysed by aldehyde dehydrogenase (NAD+): ald (SULPSESMR1_02237), aldA (SULPSESMR1_02910), ald (SULPSESMR1_02934), betB (SULPSESMR1_03143), alkH (SULPSESMR1_04193).
Phylloquinone => Phylloquinol. Phylloquinone + NADH + H+ <=> Phylloquinol + NAD+ (R03816, EC 1.6.5.2). Catalysed by NAD(P)H dehydrogenase (quinone): ywrO (SULPSESMR1_04402), kefF (SULPSESMR1_04662); NAD(P)H dehydrogenase (quinone): SULPSESMR1_03358; NAD(P)H dehydrogenase (quinone): qorB (SULPSESMR1_02847), qorB (SULPSESMR1_04088).
Heme => Heme O. Heme + H2O + trans,trans-Farnesyl diphosphate <=> Heme O + Diphosphate (R07411, EC 2.5.1.141). Catalysed by heme o synthase: ctaB (SULPSESMR1_02166).
Heme O => Heme A. Heme O + H2O + 2 Acceptor <=> Heme A + 2 Reduced acceptor (R07412, EC 1.17.99.9). Catalysed by heme a synthase: ctaA (SULPSESMR1_01600).
GTP => 7,8-Dihydroneopterin 3'-triphosphate. GTP + H2O <=> 7,8-Dihydroneopterin 3'-triphosphate + Formate (R00424, EC 3.5.4.16). Catalysed by GTP cyclohydrolase IB: folE2.
4-Methyl-5-(2-phosphooxyethyl)thiazole + 4-Amino-5-hydroxymethyl-2-methylpyrimidine diphosphate => Thiamin monophosphate. 4-Amino-5-hydroxymethyl-2-methylpyrimidine diphosphate + 4-Methyl-5-(2-phosphooxyethyl)thiazole <=> Diphosphate + Thiamin monophosphate (R03223, EC 2.5.1.3). Catalysed by thiamine-phosphate pyrophosphorylase: SULPSESMR1_01602, thiE.
Menaquinone => Menaquinol. Menaquinone + H+ + NADH <=> Menaquinol + NAD+ (R02964, EC 1.6.5.2). Catalysed by NAD(P)H dehydrogenase (quinone): ywrO, kefF; NAD(P)H dehydrogenase (quinone): SULPSESMR1_03358; NAD(P)H dehydrogenase (quinone): qorB.
NAD+ => NADP+. ATP + NAD+ <=> ADP + NADP+ (R00104, EC 2.7.1.23). Catalysed by NAD+ kinase: ppnK (SULPSESMR1_02360).
Dihydrofolate <=> Folate. Dihydrofolate + NAD+ <=> Folate + NADH + H+ (R02235, EC 1.5.1.3). Catalysed by dihydrofolate reductase: folA.
Folate => Tetrahydrofolate. Tetrahydrofolate + 2 NAD+ <=> Folate + 2 NADH + 2 H+ (R00937, EC 1.5.1.3). Catalysed by dihydrofolate reductase: folA.
Tetrahydrofolate <=> THF-L-glutamate. ATP + Tetrahydrofolate + L-Glutamate <=> ADP + Orthophosphate + THF-L-glutamate (R00942, EC 6.3.2.17). Catalysed by dihydrofolate synthase / folylpolyglutamate synthase: folC.
Folate => Tetrahydrofolate. Tetrahydrofolate + 2 NADP+ <=> Folate + 2 NADPH + 2 H+ (R00940, EC 1.5.1.3). Catalysed by dihydrofolate reductase: folA.
Dihydrofolate <=> Folate. Dihydrofolate + NADP+ <=> Folate + NADPH + H+ (R02236, EC 1.5.1.3). Catalysed by dihydrofolate reductase: folA.
UDP-glucuronate <=> UDP-D-galacturonate (R01385, EC 5.1.3.6). Catalysed by UDP-glucuronate 4-epimerase: galE1 (SULPSESMR1_00259).
Thiamine => 5-(2-Hydroxyethyl)-4-methylthiazole + 4-Amino-5-hydroxymethyl-2-methylpyrimidine. Thiamine + H2O <=> 4-Amino-5-hydroxymethyl-2-methylpyrimidine + 5-(2-Hydroxyethyl)-4-methylthiazole + H+ (R02133, EC 3.5.99.2). Catalysed by thiaminase (transcriptional activator TenA): tenA (SULPSESMR1_04966).
4-Amino-5-hydroxymethyl-2-methylpyrimidine => 4-Amino-2-methyl-5-(phosphooxymethyl)pyrimidine. ATP + 4-Amino-5-hydroxymethyl-2-methylpyrimidine <=> ADP + 4-Amino-2-methyl-5-(phosphooxymethyl)pyrimidine (R03471, EC 2.7.1.49). Catalysed by hydroxymethylpyrimidine/phosphomethylpyrimidine kinase: thiD.
Enzyme N6-(dihydrolipoyl)lysine <=> Enzyme N6-(lipoyl)lysine. Enzyme N6-(dihydrolipoyl)lysine + NAD+ <=> Enzyme N6-(lipoyl)lysine + NADH + H+ (R07618, EC 1.8.1.4). Catalysed by dihydrolipoyl dehydrogenase: lpdV (SULPSESMR1_00017), lpd3 (SULPSESMR1_00381), lpd (SULPSESMR1_01118).
L-Methionine => S-Adenosyl-L-methionine. Orthophosphate + Diphosphate + S-Adenosyl-L-methionine <=> ATP + L-Methionine + H2O (R00177, EC 2.5.1.6). Catalysed by S-adenosylmethionine synthetase: metK (SULPSESMR1_02293).
Nicotinamide => Nicotinate. Nicotinamide + H2O <=> Nicotinate + Ammonia (R01268, EC 3.5.1.19). Catalysed by nicotinamidase/pyrazinamidase: SULPSESMR1_03289.
Nicotinate => Nicotinate D-ribonucleotide. Nicotinate D-ribonucleotide + Diphosphate + ADP + Orthophosphate <=> Nicotinate + 5-Phospho-alpha-D-ribose 1-diphosphate + ATP + H2O + H+ (R01724, EC 6.3.4.21). Catalysed by nicotinate phosphoribosyltransferase: pncB (SULPSESMR1_03290).
Cob(I)alamin => Cobamide coenzyme. ATP + Cob(I)alamin <=> Triphosphate + Cobamide coenzyme (R01492, EC 2.5.1.17). Catalysed by cob(I)alamin adenosyltransferase: SULPSESMR1_02644; cob(I)alamin adenosyltransferase: cobO.
3-(4-Hydroxyphenyl)pyruvate => Homogentisate. 3-(4-Hydroxyphenyl)pyruvate + Oxygen <=> Homogentisate + CO2 (R02521, EC 1.13.11.27). Catalysed by 4-hydroxyphenylpyruvate dioxygenase: hpd (SULPSESMR1_01991).
L-Cysteine => [Enzyme]-S-sulfanylcysteine. [Enzyme]-cysteine + L-Cysteine <=> [Enzyme]-S-sulfanylcysteine + L-Alanine (R07460, EC 2.8.1.7). Catalysed by cysteine desulfurase: nifS (SULPSESMR1_01566).
7,8-Dihydrobiopterin => Tetrahydrobiopterin. Tetrahydrobiopterin + NADP+ <=> 7,8-Dihydrobiopterin + NADPH + H+ (R11765, EC 1.5.1.3). Catalysed by dihydrofolate reductase: folA.
THF-polyglutamate <=> THF-polyglutamate. ATP + THF-polyglutamate(n) + L-Glutamate <=> ADP + Orthophosphate + THF-polyglutamate(n+1) (R04241, EC 6.3.2.17). Catalysed by dihydrofolate synthase / folylpolyglutamate synthase: folC.

[Modules complete in this genome]
Tetrahydrofolate biosynthesis, GTP => THF (M00126)
Adenine ribonucleotide biosynthesis, IMP => ADP,ATP (M00049)
Pyrimidine ribonucleotide biosynthesis, UMP => UDP/UTP,CDP/CTP (M00052)
C1-unit interconversion, prokaryotes (M00140)
NAD biosynthesis, aspartate => quinolinate => NAD (M00115)
Glutathione biosynthesis, glutamate => glutathione (M00118)
Coenzyme A biosynthesis, pantothenate => CoA (M00120)
Lipoic acid biosynthesis, plants and bacteria, octanoyl-ACP => dihydrolipoyl-E2/H (M00881)
Molybdenum cofactor biosynthesis, GTP => molybdenum cofactor (M00880)
Cobalamin biosynthesis, aerobic, uroporphyrinogen III => precorrin 2 => cobyrinate a,c-diamide (M00925)
